# Penicillin and cephalosporin biosynthesis - Mycobacterium tuberculosis KZN 605
KEGG pathway mtz00311
Organism: Mycobacterium tuberculosis KZN 605 (Prokaryotes > Bacteria > Actinomycetota > Mycobacterium)
Genes are placed on KEGG's reference pathway by orthology. The organism may not use every step.
Class: Metabolism > Biosynthesis of other secondary metabolites

[Reactions]
* Cephalosporin C => (7R)-7-(5-Carboxy-5-oxopentanoyl)aminocephalosporinate. Cephalosporin C + H2O + Oxygen <=> (7R)-7-(5-Carboxy-5-oxopentanoyl)aminocephalosporinate + Ammonia + Hydrogen peroxide (R07400, EC 1.4.3.3). Catalysed by D-amino-acid oxidase: TBXG_002069.
* Penicillin => Penicilloic acid. Penicillin + H2O <=> Penicilloic acid (R06363, EC 3.5.2.6). Catalysed by beta-lactamase class A: TBXG_001898.
